One subsystem of SRR9275023.asm1 (Gibbons-Lab/2021_microbiome_course_data), a genome-scale metabolic model of an organism or community that the file does not name: 4 reactions and 4 genes.
The model file names no subsystems; reactions are grouped by the subsystem or pathway that their identifiers have in BiGG, VMH, KEGG or MetaCyc, so a group may be only a fragment of its pathway.

reaction | equation | compartment | EC | gene rule | PMID
2-dehydro-3-deoxy-phosphogluconate aldolase | 4 Hydroxy 2 oxoglutarate ⇌ Glyoxylate + Pyruvate | cytosol | 4.1.3.16, 4.1.3.42 | - | -
Glyoxylate oxidase | Glyoxylate + H2O + NAD+ → 2 H+ + NADH + Oxalate | cytosol | - | k141_55_17 or k141_72_48 | -
Serine-glyoxilate aminotransferase | Glyoxylate + L-Serine ⇌ Glycine + Hydroxypyruvate | cytosol | 2.6.1.45 | - | -
(3R)-3-Hydroxybutanoyl-CoA hydro-lyase | (R)-3-Hydroxybutyryl-CoA ⇌ Crotonoyl-CoA + H2O | cytosol | 4.2.1.55 | k141_41_52 or k141_41_53 | -

Genes: k141_55_17, k141_72_48, k141_41_52, k141_41_53

Subsystem: Glyoxylate and dicarboxylate metabolism